A KEGG organism pathway
Organism: Wolbachia endosymbiont of Drosophila mauritiana (Prokaryotes > Bacteria > Alphaproteobacteria > Wolbachia)
Derived from the reference map by orthology, which does not show that the pathway is active here.

[Reactions]
  1-Acyl-sn-glycerol 3-phosphate => Phosphatidate. Phosphatidate + CoA <=> 1-Acyl-sn-glycerol 3-phosphate + Acyl-CoA (R02241, EC 2.3.1.51). Catalysed by 1-acyl-sn-glycerol-3-phosphate acyltransferase: EJB00_02285.
  Acyl phosphate + sn-Glycerol 3-phosphate => 1-Acyl-sn-glycerol 3-phosphate. Acyl phosphate + sn-Glycerol 3-phosphate <=> 1-Acyl-sn-glycerol 3-phosphate + Orthophosphate (R12241, EC 2.3.1.275). Catalysed by acyl phosphate:glycerol-3-phosphate acyltransferase: EJB00_01305.
  1,2-Diacyl-sn-glycerol => Phosphatidate. ATP + 1,2-Diacyl-sn-glycerol <=> ADP + Phosphatidate (R02240, EC 2.7.1.107). Catalysed by diacylglycerol kinase (ATP): EJB00_00575.
  Acyl-[acyl-carrier protein] => Acyl phosphate. Acyl-[acyl-carrier protein] + Orthophosphate <=> Acyl phosphate + Acyl-carrier protein (R12240, EC 2.3.1.274). Catalysed by phosphate acyltransferase: plsX (EJB00_00890).

The pathway described above: Glycerolipid metabolism - Wolbachia endosymbiont of Drosophila mauritiana
KEGG pathway wdm00561
Class: Metabolism > Lipid metabolism
